Phospholipid Biosynthesis CL(15:0cycw5/17:0cycw7/17:0cycw7/14:0) (SMP0121477, PW122785)

Organism: Pseudomonas aeruginosa
Category: Metabolic
Propagated by homology from PW001149

Description
Phospholipids are membrane components in P. aeruginosa. All phospholipids contain sn-glycerol-3-phosphate esterified with fatty acids at the sn-1 and sn-2 positions. The reaction starts from a glycerone phosphate (dihydroxyacetone phosphate) produced in glycolysis. The glycerone phosphate is transformed into an sn-glycerol 3-phosphate (glycerol 3 phosphate) by NADPH-driven glycerol-3-phosphate dehydrogenase. sn-Glycerol 3-phosphate is transformed to a 1-acyl-sn-glycerol 3-phosphate (lysophosphatidic acid). This can be achieved by an sn-glycerol-3-phosphate acyltransferase that interacts either with a long-chain acyl-CoA or with an acyl-[acp]. The 1-acyl-sn-glycerol 3-phosphate is transformed into a 1,2-diacyl-sn-glycerol 3-phosphate (phosphatidic acid) through a 1-acylglycerol-3-phosphate O-acyltransferase. This compound is then converted into a CPD-diacylglycerol through a CTP phosphatidate cytididyltransferase. CPD-diacylglycerol can be transformed either into an L-1-phosphatidylserine or an L-1-phosphatidylglycerol-phosphate through a phosphatidylserine synthase or a phosphatidylglycerophosphate synthase, respectively. The L-1-phosphatidylserine transforms into L-1-phosphatidylethanolamine through a phosphatidylserine decarboxylase. On the other hand, L-1-phosphatidylglycerol-phosphate gets transformed into an L-1-phosphatidyl-glycerol through a phosphatidylglycerophosphatase. These 2 products combine to produce a cardiolipin and an ethanolamine. The L-1 phosphatidyl-glycerol can also interact with cardiolipin synthase resulting in a glycerol and a cardiolipin.

Steps
1. Dihydroxyacetone phosphate + Hydrogen Ion + NADPH => NADP + Glycerol 3-phosphate; catalyst: glycerol-3-phosphate dehydrogenase (aerobic); EC 1.1.1.94
2. CDP-DG(17:0cycw7/14:0) + Glycerol 3-phosphate => Cytidine monophosphate + Hydrogen Ion + PGP(17:0cycw7/14:0); EC 2.7.8.5
3. Water + PGP(17:0cycw7/14:0) => PG(17:0cycw7/14:0) + Phosphate; catalyst: phosphatidylglycerophosphatase
4. PG(17:0cycw7/14:0) + PG(15:0cycw5/17:0cycw7) => Glycerol + CL(15:0cycw5/17:0cycw7/17:0cycw7/14:0); catalyst: cardiolipin synthase (clsA); EC 2.7.8.-
5. Glycerol 3-phosphate + 9,10-Methylenetetradecanoyl-CoA => Coenzyme A + LPA(15:0cycw5/0:0); catalyst: Glycerol-3-phosphate acyltransferase (plsB)
6. LPA(15:0cycw5/0:0) + acyl-[acp] => a holo-[acyl-carrier protein] + PA(15:0cycw5/17:0cycw7); EC 2.3.1.51
7. Cytidine triphosphate + Hydrogen Ion + PA(15:0cycw5/17:0cycw7) => CDP-DG(15:0cycw5/17:0cycw7) + Pyrophosphate
8. CDP-DG(15:0cycw5/17:0cycw7) + L-Serine => Cytidine monophosphate + Hydrogen Ion + PS(15:0cycw5/17:0cycw7)
9. Hydrogen Ion + PS(15:0cycw5/17:0cycw7) => Carbon dioxide + PE(15:0cycw5/17:0cycw7); catalyst: Phosphatidylserine decarboxylase proenzyme (psd)
10. PG(17:0cycw7/14:0) + PE(15:0cycw5/17:0cycw7) => Ethanolamine + CL(15:0cycw5/17:0cycw7/17:0cycw7/14:0)
11. LPA(15:0cycw5/0:0) + 9,10-Methylenehexadecanoyl-CoA => Coenzyme A + PA(15:0cycw5/17:0cycw7)
12. acyl-[acp] + Glycerol 3-phosphate => a holo-[acyl-carrier protein] + LPA(15:0cycw5/0:0); catalyst: Glycerol-3-phosphate acyltransferase (plsB); EC 2.3.1.15

Linked pathways
Glycolysis and Pyruvate Dehydrogenase (SMP0000807) via Dihydroxyacetone phosphate

Proteins
Cardiolipin synthase A (clsA, B7V5T6); acyl-[acp]; Phosphatidylserine decarboxylase proenzyme (psd, A6VD70); Glycerol-3-phosphate acyltransferase (plsB, B7V2U0)

Metabolites
9,10-Methylenehexadecanoyl-CoA; 9,10-Methylenetetradecanoyl-CoA; CDP-DG(15:0cycw5/17:0cycw7); CDP-DG(17:0cycw7/14:0); CL(15:0cycw5/17:0cycw7/17:0cycw7/14:0); Carbon dioxide; Coenzyme A; Cytidine monophosphate; Cytidine triphosphate; Dihydroxyacetone phosphate; Ethanolamine; Glycerol; Glycerol 3-phosphate; Hydrogen Ion; L-Serine; LPA(15:0cycw5/0:0); NADP; NADPH; PA(15:0cycw5/17:0cycw7); PE(15:0cycw5/17:0cycw7); PG(15:0cycw5/17:0cycw7); PG(17:0cycw7/14:0); PGP(17:0cycw7/14:0); PS(15:0cycw5/17:0cycw7); Phosphate; Pyrophosphate; Water; a holo-[acyl-carrier protein]